Exchange/demand reaction in Bifidobacterium animalis lactis AD011
Subsystem of AGORA 1.03 Bifidobacterium animalis lactis AD011, a genome-scale metabolic model of Bifidobacterium animalis lactis AD011. It holds 122 reactions and 103 genes.

reaction | equation | compartment | EC | gene rule | PMID
Demand for ATP, Cytosolic | ATP + H2O -> ADP + H+ + phosphate | cytosol | - | - | -
exchange reaction for Pyridoxamine | Pyridoxamine <-> | extracellular space | - | 442563.3.peg.1025 | -
exchange reaction for Pyridoxal | Pyridoxal <-> | extracellular space | - | 442563.3.peg.1025 | -
exchange reaction for Pyridoxine | Pyridoxine <-> | extracellular space | - | 442563.3.peg.1025 | -
DNA replication | -> DNA replication | cytosol | - | (442563.3.peg.1 and 442563.3.peg.1170 and 442563.3.peg.1218 and 442563.3.peg.1284 and 442563.3.peg.1524 and 442563.3.peg.2 and 442563.3.peg.211 and 442563.3.peg.222 and 442563.3.peg.224 and 442563.3.peg.5 and 442563.3.peg.6 and 442563.3.peg.716 and 442563.3.peg.835 and 442563.3.peg.986 and 442563.3.peg.993) or (442563.3.peg.1 and 442563.3.peg.1170 and 442563.3.peg.1218 and 442563.3.peg.1284 and 442563.3.peg.1524 and 442563.3.peg.2 and 442563.3.peg.211 and 442563.3.peg.222 and 442563.3.peg.224 and 442563.3.peg.5 and 442563.3.peg.6 and 442563.3.peg.716 and 442563.3.peg.886 and 442563.3.peg.986 and 442563.3.peg.993) | -
Protein biosynthesis | -> Protein biosynthesis | cytosol | - | (442563.3.peg.1100 and 442563.3.peg.1111 and 442563.3.peg.1201 and 442563.3.peg.1202 and 442563.3.peg.1219 and 442563.3.peg.1255 and 442563.3.peg.1256 and 442563.3.peg.1304 and 442563.3.peg.1305 and 442563.3.peg.1317 and 442563.3.peg.1338 and 442563.3.peg.1356 and 442563.3.peg.1408 and 442563.3.peg.1473 and 442563.3.peg.1517 and 442563.3.peg.1518 and 442563.3.peg.1523 and 442563.3.peg.1629 and 442563.3.peg.236 and 442563.3.peg.260 and 442563.3.peg.268 and 442563.3.peg.274 and 442563.3.peg.281 and 442563.3.peg.296 and 442563.3.peg.305 and 442563.3.peg.306 and 442563.3.peg.314 and 442563.3.peg.325 and 442563.3.peg.354 and 442563.3.peg.355 and 442563.3.peg.366 and 442563.3.peg.377 and 442563.3.peg.378 and 442563.3.peg.385 and 442563.3.peg.386 and 442563.3.peg.387 and 442563.3.peg.388 and 442563.3.peg.389 and 442563.3.peg.390 and 442563.3.peg.391 and 442563.3.peg.392 and 442563.3.peg.393 and 442563.3.peg.394 and 442563.3.peg.395 and 442563.3.peg.396 and 442563.3.peg.397 and 442563.3.peg.398 and 442563.3.peg.399 and 442563.3.peg.400 and 442563.3.peg.401 and 442563.3.peg.402 and 442563.3.peg.403 and 442563.3.peg.404 and 442563.3.peg.405 and 442563.3.peg.409 and 442563.3.peg.410 and 442563.3.peg.411 and 442563.3.peg.413 and 442563.3.peg.426 and 442563.3.peg.439 and 442563.3.peg.498 and 442563.3.peg.510 and 442563.3.peg.523 and 442563.3.peg.645 and 442563.3.peg.68 and 442563.3.peg.684 and 442563.3.peg.692 and 442563.3.peg.693 and 442563.3.peg.694 and 442563.3.peg.714 and 442563.3.peg.715 and 442563.3.peg.717 and 442563.3.peg.764 and 442563.3.peg.765 and 442563.3.peg.924 and 442563.3.peg.957) or (442563.3.peg.1100 and 442563.3.peg.1111 and 442563.3.peg.1201 and 442563.3.peg.1202 and 442563.3.peg.1219 and 442563.3.peg.1255 and 442563.3.peg.1256 and 442563.3.peg.1304 and 442563.3.peg.1305 and 442563.3.peg.1317 and 442563.3.peg.1338 and 442563.3.peg.1356 and 442563.3.peg.1408 and 442563.3.peg.1473 and 442563.3.peg.1517 and 442563.3.peg.1523 and 442563.3.peg.1629 and 442563.3.peg.236 and 442563.3.peg.260 and 442563.3.peg.268 and 442563.3.peg.274 and 442563.3.peg.281 and 442563.3.peg.296 and 442563.3.peg.305 and 442563.3.peg.306 and 442563.3.peg.314 and 442563.3.peg.325 and 442563.3.peg.354 and 442563.3.peg.355 and 442563.3.peg.366 and 442563.3.peg.377 and 442563.3.peg.378 and 442563.3.peg.385 and 442563.3.peg.386 and 442563.3.peg.387 and 442563.3.peg.388 and 442563.3.peg.389 and 442563.3.peg.390 and 442563.3.peg.391 and 442563.3.peg.392 and 442563.3.peg.393 and 442563.3.peg.394 and 442563.3.peg.395 and 442563.3.peg.396 and 442563.3.peg.397 and 442563.3.peg.398 and 442563.3.peg.399 and 442563.3.peg.400 and 442563.3.peg.401 and 442563.3.peg.402 and 442563.3.peg.403 and 442563.3.peg.404 and 442563.3.peg.405 and 442563.3.peg.409 and 442563.3.peg.410 and 442563.3.peg.411 and 442563.3.peg.413 and 442563.3.peg.426 and 442563.3.peg.439 and 442563.3.peg.498 and 442563.3.peg.523 and 442563.3.peg.645 and 442563.3.peg.68 and 442563.3.peg.684 and 442563.3.peg.692 and 442563.3.peg.693 and 442563.3.peg.694 and 442563.3.peg.714 and 442563.3.peg.715 and 442563.3.peg.717 and 442563.3.peg.764 and 442563.3.peg.765 and 442563.3.peg.924) | -
RNA transcription | -> RNA transcription | cytosol | - | 442563.3.peg.1616 and 442563.3.peg.1628 and 442563.3.peg.265 and 442563.3.peg.280 and 442563.3.peg.412 and 442563.3.peg.416 and 442563.3.peg.573 and 442563.3.peg.574 and 442563.3.peg.578 and 442563.3.peg.985 | -
Boundary reactions, cytosol, both ways: 4,5-dihydroxy-2,3-pentanedione; Produced biomass.
Boundary reactions, extracellular space, both ways: chenodeoxycholate; L-cysteate(1-); acetate; acetaldehyde; Adenine; L-alanine; L-alanyl-L-aspartate; L-alanyl-L-glutamine; L-alanyl-L-glutamate; L-alanylglycine; L-alanyl-L-histidine; L-alanyl-L-leucine; L-alanyl-L-threonine; L-arabinose; Arabinotriose; L-argininium(1+); L-asparagine; L-aspartate(1-); Biotin; butanesulfonate; calcium(2+); Cadmium; L-cysteinylglycine; Cholate; Chloride; carbon dioxide; Co2+; Cu2+; L-cysteine; Cytidine; Dextrin; glycochenodeoxycholate; Dephospho-CoA; ethanesulfonate; ethanol; Fe2+; Fe3+; Formate; glycocholate; D-glucose; L-glutamine; L-glutamate(1-); Glycine; Glycyl-L-asparagine; Glycyl-L-aspartate; Glycerol; Gly-Cys; Glycyl-L-glutamine; Glycyl-L-glutamate; Glycylleucine; Glycyl-L-methionine; Glycylphenylalanine; Glycylproline; Glycyl-L-tyrosine; proton; Water; Hydrogen sulfide; hexanesulfonate; Hg2+; L-histidine; Hypoxanthine; L-isoleucine; Isethionic acid; potassium; (S)-lactate; Lactose; L-leucine; L-lysinium(1+); Maltose; Maltohexaose; maltotriose; mannotriose (beta-1,4); Melibiose; D-Methionine; L-methionine; L-methionyl-L-alanine; L-methionine-R-sulfoxide; L-Methionine Sulfoxide; magnesium; Mn2+; 3-(n-Morpholino)Propanesulfonic Acid; methanesulfonate; Sodium; Nicotinate; Ammonium; O2; Ornithine; Lead; L-phenylalanine; hydrogenphosphate; (R)-Pantothenate; L-proline; Raffinose; D-ribose; Riboflavin; L-serine; sulfate; Stachyose; Succinate; Sucrose; sulfoacetate; Taurine; taurocholate; taurochenodeoxycholate; L-threonine; L-tryptophan; L-tyrosine; uracil; Urea; L-valine; Xanthine; aldehydo-D-xylose; Zinc.

Genes: 442563.3.peg.1025, 442563.3.peg.1, 442563.3.peg.1170, 442563.3.peg.1218, 442563.3.peg.1284, 442563.3.peg.1524, 442563.3.peg.2, 442563.3.peg.211, 442563.3.peg.222, 442563.3.peg.224, 442563.3.peg.5, 442563.3.peg.6, 442563.3.peg.716, 442563.3.peg.835, 442563.3.peg.986, 442563.3.peg.993, 442563.3.peg.886, 442563.3.peg.1100, 442563.3.peg.1111, 442563.3.peg.1201, 442563.3.peg.1202, 442563.3.peg.1219, 442563.3.peg.1255, 442563.3.peg.1256, 442563.3.peg.1304, 442563.3.peg.1305, 442563.3.peg.1317, 442563.3.peg.1338, 442563.3.peg.1356, 442563.3.peg.1408, 442563.3.peg.1473, 442563.3.peg.1517, 442563.3.peg.1518, 442563.3.peg.1523, 442563.3.peg.1629, 442563.3.peg.236, 442563.3.peg.260, 442563.3.peg.268, 442563.3.peg.274, 442563.3.peg.281, 442563.3.peg.296, 442563.3.peg.305, 442563.3.peg.306, 442563.3.peg.314, 442563.3.peg.325, 442563.3.peg.354, 442563.3.peg.355, 442563.3.peg.366, 442563.3.peg.377, 442563.3.peg.378, 442563.3.peg.385, 442563.3.peg.386, 442563.3.peg.387, 442563.3.peg.388, 442563.3.peg.389, 442563.3.peg.390, 442563.3.peg.391, 442563.3.peg.392, 442563.3.peg.393, 442563.3.peg.394, 442563.3.peg.395, 442563.3.peg.396, 442563.3.peg.397, 442563.3.peg.398, 442563.3.peg.399, 442563.3.peg.400, 442563.3.peg.401, 442563.3.peg.402, 442563.3.peg.403, 442563.3.peg.404, 442563.3.peg.405, 442563.3.peg.409, 442563.3.peg.410, 442563.3.peg.411, 442563.3.peg.413, 442563.3.peg.426, 442563.3.peg.439, 442563.3.peg.498, 442563.3.peg.510, 442563.3.peg.523, 442563.3.peg.645, 442563.3.peg.68, 442563.3.peg.684, 442563.3.peg.692, 442563.3.peg.693, 442563.3.peg.694, 442563.3.peg.714, 442563.3.peg.715, 442563.3.peg.717, 442563.3.peg.764, 442563.3.peg.765, 442563.3.peg.924, 442563.3.peg.957, 442563.3.peg.1616, 442563.3.peg.1628, 442563.3.peg.265, 442563.3.peg.280, 442563.3.peg.412, 442563.3.peg.416, 442563.3.peg.573, 442563.3.peg.574, 442563.3.peg.578, 442563.3.peg.985